Generated by homology with MetaCyc database (JunGeng/Microbiota-D3): NAD de novo biosynthesis I (from aspartate)
Organism: an organism or community that the file does not name
3 reactions and 3 genes.

reaction | equation | compartment | EC | gene rule | PMID
L-aspartate oxidase | L-aspartate + oxygen => hydrogen peroxide + 2-iminosuccinate + H+ | system | 1.4.3.16 | WP_039909685.1 | -
quinolinate synthase | glycerone phosphate + 2-iminosuccinate => phosphate + quinolinate + 2 H2O | system | 2.5.1.72 | WP_009249420.1 | -
quinolinate phosphoribosyl transferase (decarboxylating);quinolinate phosphoribosyltransferase (decarboxylating);nicotinate-nucleotide pyrophosphorylase | 2 H+ + 5-phospho-alpha-D-ribose 1-diphosphate + quinolinate => CO2 + beta-nicotinate D-ribonucleotide + diphosphate | system | 2.4.2.19 | WP_025642794.1 | -